One subsystem of blankName (saracardoso/Metabolic_Models), a genome-scale metabolic model of Homo sapiens: 572 reactions and 55 genes (part 2 of 4).

144. uptake of 2-hydroxy-atorvastatin-acid into hepatocytes
   HCO3- [cytosol] + 2-hydroxy-atorvastatin-acid / ortho-hydroxy-atorvastatin acid [extracellular] => HCO3- [extracellular] + 2-hydroxy-atorvastatin-acid / ortho-hydroxy-atorvastatin acid [cytosol]
   Genes: SLCO1B1 or SLCO2B1 Closed in the default model.

145. efflux of 2-hydroxy-atorvastatin-acid into portal blood
   2-hydroxy-atorvastatin-acid / ortho-hydroxy-atorvastatin acid [cytosol] => 2-hydroxy-atorvastatin-acid / ortho-hydroxy-atorvastatin acid [extracellular]
   Evidence: PMID 14531725, 9804052, 12036392, 18720283 Closed in the default model.

146. efflux of 2-hydroxy-atorvastatin-lactone into bile
   ATP [cytosol] + H2O [cytosol] + 2-hydroxy-atorvastatin-lactone / ortho-hydroxy-atorvastatin lactone [cytosol] => ADP [cytosol] + H+ [cytosol] + Pi [cytosol] + 2-hydroxy-atorvastatin-lactone / ortho-hydroxy-atorvastatin lactone [extracellular]
   Genes: ABCC2 or ABCB1
   Evidence: PMID 17470524, 16258024 Closed in the default model.

147. uptake of 2-hydroxy-atorvastatin-lactone into hepatocytes
   HCO3- [cytosol] + 2-hydroxy-atorvastatin-lactone / ortho-hydroxy-atorvastatin lactone [extracellular] => HCO3- [extracellular] + 2-hydroxy-atorvastatin-lactone / ortho-hydroxy-atorvastatin lactone [cytosol]
   Genes: SLCO1B1 or SLCO2B1 Closed in the default model.

148. efflux of 2-hydroxy-atorvastatin-lactone into portal blood
   2-hydroxy-atorvastatin-lactone / ortho-hydroxy-atorvastatin lactone [cytosol] => 2-hydroxy-atorvastatin-lactone / ortho-hydroxy-atorvastatin lactone [extracellular]
   Evidence: PMID 14531725, 9804052, 12036392, 18720283 Closed in the default model.

149. oxidation of atorvastatin acid to 4-hydroxy-atorvastatin-acid in hepatocytes, EC 1.14.13.-, 1.14.14.1
   H+ + NADPH + O2 + atorvastatin-acid => H2O + NADP+ + 4-hydroxy-atorvastatin-acid / para-hydroxy-atorvastatin acid  (endoplasmic reticulum)
   Genes: CYP3A5 or CYP2C8 or CYP3A4
   Evidence: PMID 14531725, 9804052, 12036392, 15998357, 16388406, 18720283 Closed in the default model.

150. 4HATVACIDitr
   4-hydroxy-atorvastatin-acid / para-hydroxy-atorvastatin acid [endoplasmic reticulum] => 4-hydroxy-atorvastatin-acid / para-hydroxy-atorvastatin acid [cytosol] Closed in the default model.

151. efflux of 4-hydroxy-atorvastatin-acid into bile
   ATP [cytosol] + H2O [cytosol] + 4-hydroxy-atorvastatin-acid / para-hydroxy-atorvastatin acid [cytosol] => ADP [cytosol] + H+ [cytosol] + Pi [cytosol] + 4-hydroxy-atorvastatin-acid / para-hydroxy-atorvastatin acid [extracellular]
   Genes: ABCC2 or ABCB1
   Evidence: PMID 17470524, 16258024 Closed in the default model.

152. uptake of 4-hydroxy-atorvastatin-acid into hepatocytes
   HCO3- [cytosol] + 4-hydroxy-atorvastatin-acid / para-hydroxy-atorvastatin acid [extracellular] => HCO3- [extracellular] + 4-hydroxy-atorvastatin-acid / para-hydroxy-atorvastatin acid [cytosol]
   Genes: SLCO1B1 or SLCO2B1 Closed in the default model.

153. efflux of 4-hydroxy-atorvastatin-acid into portal blood
   4-hydroxy-atorvastatin-acid / para-hydroxy-atorvastatin acid [cytosol] => 4-hydroxy-atorvastatin-acid / para-hydroxy-atorvastatin acid [extracellular]
   Evidence: PMID 14531725, 9804052, 12036392, 18720283 Closed in the default model.

154. conversion of 4-hydroxy-atorvastatin-lactone to its acid form in hepatocytes
   ATP + 4-hydroxy-atorvastatin-acid / para-hydroxy-atorvastatin acid => AMP + PPi + 4-hydroxy-atorvastatin-lactone / para-hydroxy-atorvastatin lactone  (cytosol)
   Evidence: PMID 11038166, 14531725, 11950779 Closed in the default model.

155. conversion of 4-hydroxy-atorvastatin-lactone to its acid form in hepatocytes, EC 3.1.1.2
   H2O + 4-hydroxy-atorvastatin-lactone / para-hydroxy-atorvastatin lactone => H+ + 4-hydroxy-atorvastatin-acid / para-hydroxy-atorvastatin acid  (cytosol)
   Genes: PON3
   Evidence: PMID 11038166, 14531725, 11950779 Closed in the default model.

156. efflux of 4-hydroxy-atorvastatin-lactone into bile
   ATP [cytosol] + H2O [cytosol] + 4-hydroxy-atorvastatin-lactone / para-hydroxy-atorvastatin lactone [cytosol] => ADP [cytosol] + H+ [cytosol] + Pi [cytosol] + 4-hydroxy-atorvastatin-lactone / para-hydroxy-atorvastatin lactone [extracellular]
   Genes: ABCC2 or ABCB1
   Evidence: PMID 17470524, 16258024 Closed in the default model.

157. uptake of 4-hydroxy-atorvastatin-lactone into hepatocytes
   HCO3- [cytosol] + 4-hydroxy-atorvastatin-lactone / para-hydroxy-atorvastatin lactone [extracellular] => HCO3- [extracellular] + 4-hydroxy-atorvastatin-lactone / para-hydroxy-atorvastatin lactone [cytosol]
   Genes: SLCO1B1 or SLCO2B1 Closed in the default model.

158. efflux of 4-hydroxy-atorvastatin-lactone into portal blood
   4-hydroxy-atorvastatin-lactone / para-hydroxy-atorvastatin lactone [cytosol] => 4-hydroxy-atorvastatin-lactone / para-hydroxy-atorvastatin lactone [extracellular]
   Evidence: PMID 14531725, 9804052, 12036392, 18720283 Closed in the default model.

159. glucuronidation of atorvastatin to atorvastatin acyl glucuronide (G2) in hepatocytes, EC 2.4.1.17
   UDP-glucuronate + atorvastatin-acid => UDP + atorvastatin-acyl-glucuronide / G2  (endoplasmic reticulum)
   Genes: UGT2B7 or UGT1A1 or UGT1A8 or UGT1A3 or UGT1A4
   Evidence: PMID 17470524 Closed in the default model.

160. spontaneous conversion of glucuronide (G2) to lactone form of atorvastatin
   atorvastatin-acyl-glucuronide / G2 => glucuronate + atorvastatin-lactone  (endoplasmic reticulum)
   Evidence: PMID 17470524 Closed in the default model.

161. oxidation of atorvastatin lactone to 2-hydroxy-atorvastatin-lactone in hepatocytes, EC 1.14.13.-, 1.14.14.1
   H+ + NADPH + O2 + atorvastatin-lactone => H2O + NADP+ + 2-hydroxy-atorvastatin-lactone / ortho-hydroxy-atorvastatin lactone  (endoplasmic reticulum)
   Genes: CYP3A5 or CYP3A4
   Evidence: PMID 14531725, 9804052, 12036392, 15998357, 16388406, 18720283 Closed in the default model.

162. glucuronidation of 2-hydroxy-atorvastatin-lactone in hepatocytes, EC 2.4.1.17
   UDP-glucuronate + 2-hydroxy-atorvastatin-lactone / ortho-hydroxy-atorvastatin lactone => H+ + UDP + 2-hydroxy-atorvastatin-lactone-glucuronide  (endoplasmic reticulum)
   Genes: UGT1A3 or UGT1A4
   Evidence: PMID 17470524, 16258024 Closed in the default model.

163. 2HATVLACGLUCitr
   2-hydroxy-atorvastatin-lactone-glucuronide [endoplasmic reticulum] => 2-hydroxy-atorvastatin-lactone-glucuronide [cytosol] Closed in the default model.

164. efflux of 2-hydroxy-atorvastatin-lactone-glucuronide into bile
   ATP [cytosol] + H2O [cytosol] + 2-hydroxy-atorvastatin-lactone-glucuronide [cytosol] => ADP [cytosol] + H+ [cytosol] + Pi [cytosol] + 2-hydroxy-atorvastatin-lactone-glucuronide [extracellular]
   Genes: ABCC2 or ABCB1
   Evidence: PMID 17470524, 16258024 Closed in the default model.

165. oxidation of atorvastatin lactone to 4-hydroxy-atorvastatin-lactone in hepatocytes, EC 1.14.13.-, 1.14.14.1
   H+ + NADPH + O2 + atorvastatin-lactone => H2O + NADP+ + 4-hydroxy-atorvastatin-lactone / para-hydroxy-atorvastatin lactone  (endoplasmic reticulum)
   Genes: CYP3A5 or CYP3A4
   Evidence: PMID 14531725, 9804052, 12036392, 15998357, 16388406, 18720283 Closed in the default model.

166. 4HATVLACitr
   4-hydroxy-atorvastatin-lactone / para-hydroxy-atorvastatin lactone [endoplasmic reticulum] => 4-hydroxy-atorvastatin-lactone / para-hydroxy-atorvastatin lactone [cytosol] Closed in the default model.

167. glucuronidation of atorvastatin lactone to atorvastain lactone ether glucuronide (G3) in hepatocytes, EC 2.4.1.17
   UDP-glucuronate + atorvastatin-lactone => H+ + UDP + atorvastatin-lactone-ether-glucuronide / G3  (endoplasmic reticulum)
   Genes: UGT2B7 or UGT1A1 or UGT1A8 or UGT1A3 or UGT1A4
   Evidence: PMID 17470524 Closed in the default model.

168. spontaneous conversion of atorvastain lactone ether glucuronide (G3) to atorvastatin-lactone in hepatocytes
   H2O + atorvastatin-lactone-ether-glucuronide / G3 => glucuronate + atorvastatin-lactone  (endoplasmic reticulum)
   Evidence: PMID 17470524 Closed in the default model.

169. glucuronidation of atorvastatin to atorvastatin ether glucuronide (G1) in hepatocytes, EC 2.4.1.17
   2 UDP-glucuronate + atorvastatin-acid => 2 H+ + 2 UDP + atorvastatin-ether-glucuronide -G1  (endoplasmic reticulum)
   Genes: UGT1A9 or UGT1A3 or UGT1A4
   Evidence: PMID 17470524 Closed in the default model.

170. spontaneous conversion of atorvastatin ether glucuronide (G1) to atorvastatin-acid
   2 H2O + atorvastatin-ether-glucuronide -G1 => 2 glucuronate + atorvastatin-acid  (endoplasmic reticulum)
   Evidence: PMID 17470524 Closed in the default model.

171. efflux of atorvastatin lactone by P-gp from the enterocytes into lumen, EC 3.6.3.44
   ATP [cytosol] + H2O [cytosol] + atorvastatin-lactone [cytosol] => ADP [cytosol] + H+ [cytosol] + Pi [cytosol] + atorvastatin-lactone [extracellular]
   Genes: ABCB1
   Evidence: PMID 15616150 Closed in the default model.

172. uptake of atorvastatin-lactone into hepatocytes
   HCO3- [cytosol] + atorvastatin-lactone [extracellular] => HCO3- [extracellular] + atorvastatin-lactone [cytosol]
   Genes: SLCO1B1 or SLCO2B1 Closed in the default model.

173. ATVLACitr
   atorvastatin-lactone [cytosol] => atorvastatin-lactone [endoplasmic reticulum] Closed in the default model.

174. passive diffusion of atorvastatin lactone into hepatocytes
   atorvastatin-lactone [extracellular] => atorvastatin-lactone [cytosol]
   Evidence: PMID 21710988, 14531725 Closed in the default model.

175. exit of rosuvastatin into hepatic vein
   rosuvastatin [cytosol] => rosuvastatin [extracellular]
   Evidence: PMID 11256847, 14693307 Closed in the default model.

176. RSVitr
   rosuvastatin [cytosol] => rosuvastatin [endoplasmic reticulum] Closed in the default model.

177. demethylation of rosuvastatin in hepatocytes, EC 1.14.13.-
   H+ + NADPH + O2 + 2 SAH + rosuvastatin => H2O2 + NADP+ + 2 SAM + N-desmethyl-rosuvastatin  (endoplasmic reticulum)
   Genes: CYP2C9 or CYP2C19
   Evidence: PMID 14693307, 11256847, 22108655 Closed in the default model.

178. glucuronidation of rosuvastatin in hepatocytes
   2 UDP-glucuronate + rosuvastatin => 2 UDP + rosuvastatin-glucuronide  (endoplasmic reticulum)
   Evidence: PMID 14693307, 11256847, 22108655 Closed in the default model.

179. spontaneous conversion to rosuvastatin-5S-lactone in hepatocytes
   rosuvastatin-glucuronide => 2 glucuronate + rosuvastatin-5S-lactone  (endoplasmic reticulum)
   Evidence: PMID 14693307, 11256847, 22108655, 11950779, 15801541 Closed in the default model.

180. beta-glucuronidase of rosuvastatin-glucuronide in hepatocytes
   2 H2O + rosuvastatin-glucuronide => 2 glucuronate + 2 H+ + rosuvastatin  (endoplasmic reticulum)
   Evidence: PMID 14693307, 11256847, 22108655, 11950779, 15801541 Closed in the default model.

181. efflux of thiomethyl-sulphoxide-acetaminophen-glucuronide into hepatic vein
   ATP [cytosol] + H2O [cytosol] + thiomethyl-sulphoxide-acetaminophen-glucuronide [cytosol] => ADP [cytosol] + H+ [cytosol] + Pi [cytosol] + thiomethyl-sulphoxide-acetaminophen-glucuronide [extracellular]
   Evidence: PMID 1026559, 11215692 Closed in the default model.

182. 3HPVSCOAitm
   3'-S-hydroxy-pravastatin-CoA [mitochondria] <=> 3'-S-hydroxy-pravastatin-CoA [cytosol]

183. 3HPVSCOAitx
   3'-S-hydroxy-pravastatin-CoA [cytosol] => 3'-S-hydroxy-pravastatin-CoA [peroxisome] Closed in the default model.

184. beta oxidation of 3-S-hydroxy-pravastatin-CoA to tetranor-CoA in hepatocytes, peroxisomes, EC 1.3.3.6, 4.2.1.17, 1.1.1.35, 2.3.1.16
   2 CoA + 2 H2O + 2 NAD+ + O2 + 3'-S-hydroxy-pravastatin-CoA => 2 acetyl-CoA + 2 H+ + 2 H2O2 + 2 NADH + 3'-S-hydroxy-pravastatin-tetranor-CoA  (peroxisome)
   Genes: ACAA1 or EHHADH or HSD17B4 or ACOX1
   Evidence: PMID 1680649 Closed in the default model.

185. 3HPVSTETCOAitx
   3'-S-hydroxy-pravastatin-tetranor-CoA [peroxisome] => 3'-S-hydroxy-pravastatin-tetranor-CoA [cytosol] Closed in the default model.

186. 3ISPVSitr
   3-alpha-iso-pravastatin [endoplasmic reticulum] => 3-alpha-iso-pravastatin [cytosol] Closed in the default model.

187. efflux of 3-alpha-iso-pravastatin into bile
   ATP [cytosol] + H2O [cytosol] + 3-alpha-iso-pravastatin [cytosol] => ADP [cytosol] + H+ [cytosol] + Pi [cytosol] + 3-alpha-iso-pravastatin [extracellular]
   Genes: ABCC2 or ABCB11 or ABCG2
   Evidence: PMID 16714062, 17177112 Closed in the default model.

188. uptake of 3-alpha-iso-pravastatin by hepatocytes
   HCO3- [cytosol] + 3-alpha-iso-pravastatin [extracellular] => HCO3- [extracellular] + 3-alpha-iso-pravastatin [cytosol]
   Genes: SLCO1B1 or SLCO2B1
   Evidence: PMID 17177112 Closed in the default model.

189. 3-alpha-iso-pravastatin exit into portal blood
   3-alpha-iso-pravastatin [cytosol] => 3-alpha-iso-pravastatin [extracellular]
   Evidence: PMID 11192473 Closed in the default model.

190. 3OHACMPitr
   3-hydroxy-acetaminophen [cytosol] => 3-hydroxy-acetaminophen [endoplasmic reticulum] Closed in the default model.

191. 5OHFVSGLUitr
   5-hydroxy-fluvastatin-glucuronide [cytosol] => 5-hydroxy-fluvastatin-glucuronide [endoplasmic reticulum] Closed in the default model.

192. 6CSMVitr
   6'-beta-carboxy-simvastatin-lactone form [cytosol] => 6'-beta-carboxy-simvastatin-lactone form [endoplasmic reticulum] Closed in the default model.

193. 6HMSMVitr
   6'-beta-hydroxy-methyl-simvastatin-lactone form [cytosol] => 6'-beta-hydroxy-methyl-simvastatin-lactone form [endoplasmic reticulum] Closed in the default model.

194. 6OHFVSitr
   6-hydroxy-fluvastatin [cytosol] => 6-hydroxy-fluvastatin [endoplasmic reticulum] Closed in the default model.

195. 6OHFVSGLUitr
   6-hydroxy-fluvastatin-glucuronide [cytosol] => 6-hydroxy-fluvastatin-glucuronide [endoplasmic reticulum] Closed in the default model.

196. AM1ACCSitr
   AM1Ac (cyclosporine) [cytosol] => AM1Ac (cyclosporine) [endoplasmic reticulum] Closed in the default model.

197. AM1CGLCitr
   AM1c-glucuronide (cyclosporine) [cytosol] => AM1c-glucuronide (cyclosporine) [endoplasmic reticulum] Closed in the default model.

198. CARIBUPGLU_Sitr
   S-carboxy ibuprofen glucuronide [cytosol] => S-carboxy ibuprofen glucuronide [endoplasmic reticulum] Closed in the default model.

199. CRVSM31itr
   cerivastatin-M31 [cytosol] => cerivastatin-M31 [endoplasmic reticulum] Closed in the default model.

200. DEOXFVSitx
   deoxy-fluvastatin-dinor [cytosol] => deoxy-fluvastatin-dinor [peroxisome] Closed in the default model.

201. DESFVSitr
   N-desisopropyl-fluvastatin [cytosol] => N-desisopropyl-fluvastatin [endoplasmic reticulum] Closed in the default model.

202. EPOXTACitr
   31-O-Desmethyl,19-Hydroxy,37, 39-Epoxy-tacrolimus [cytosol] => 31-O-Desmethyl,19-Hydroxy,37, 39-Epoxy-tacrolimus [endoplasmic reticulum] Closed in the default model.

203. FVSTETitr
   des-isopropyl-dihydro-fluvastatin-tetranor [cytosol] => des-isopropyl-dihydro-fluvastatin-tetranor [endoplasmic reticulum] Closed in the default model.

204. glucuronidation of des-isopropyl-dihydro-fluvastatin-tetranor
   UDP-glucuronate + des-isopropyl-dihydro-fluvastatin-tetranor => H+ + UDP + des-isopropyl-dihydro-fluvastatin-tetranor-glucuronide  (endoplasmic reticulum)
   Evidence: PMID 8104114 Closed in the default model.

205. FVSTETGLUitr
   des-isopropyl-dihydro-fluvastatin-tetranor-glucuronide [cytosol] => des-isopropyl-dihydro-fluvastatin-tetranor-glucuronide [endoplasmic reticulum] Closed in the default model.

206. GLC3MEACPitr
   glucuronide-conjugate of 3-methoxy-acetaminophen [cytosol] => glucuronide-conjugate of 3-methoxy-acetaminophen [endoplasmic reticulum] Closed in the default model.

207. GTACMPitr
   glucuronide-thiomethyl-acetaminophen conjugate [cytosol] => glucuronide-thiomethyl-acetaminophen conjugate [endoplasmic reticulum] Closed in the default model.

208. LSTN1GLUCitr
   Losartan-N1-glucuronide [cytosol] => Losartan-N1-glucuronide [endoplasmic reticulum] Closed in the default model.

209. LSTNM1itr
   Losartan-M1 [cytosol] => Losartan-M1 [endoplasmic reticulum] Closed in the default model.

210. LSTNM2itr
   Losartan-M2 [cytosol] => Losartan-M2 [endoplasmic reticulum] Closed in the default model.

211. LSTNM4itr
   Losartan-M4 (glucuronide derivative) [cytosol] => Losartan-M4 (glucuronide derivative) [endoplasmic reticulum] Closed in the default model.

212. LSTNM5itr
   Losartan-M5 [cytosol] => Losartan-M5 [endoplasmic reticulum] Closed in the default model.

213. NDERSVitr
   N-desmethyl-rosuvastatin [cytosol] => N-desmethyl-rosuvastatin [endoplasmic reticulum] Closed in the default model.

214. PTVSTM3itr
   pitavastatin-M3 [cytosol] => pitavastatin-M3 [endoplasmic reticulum] Closed in the default model.

215. RSVLACitr
   rosuvastatin-5S-lactone [cytosol] => rosuvastatin-5S-lactone [endoplasmic reticulum] Closed in the default model.

216. TMDM3itr
   Torasemide-M3 [cytosol] => Torasemide-M3 [endoplasmic reticulum] Closed in the default model.

217. TMDM5itr
   Torasemide-M5 [cytosol] => Torasemide-M5 [endoplasmic reticulum] Closed in the default model.

218. TSACMGLUCitr
   thiomethyl-sulphoxide-acetaminophen-glucuronide [cytosol] => thiomethyl-sulphoxide-acetaminophen-glucuronide [endoplasmic reticulum] Closed in the default model.

219. H2O2itr
   H2O2 [endoplasmic reticulum] => H2O2 [cytosol] Closed in the default model.

220. UDPRIBc
   H2O + NAD+ + UDP-glucuronate => CO2 + NADH + udp-ribose  (cytosol) Closed in the default model.

221. PAPSitr
   PAPS [endoplasmic reticulum] => PAPS [cytosol] Closed in the default model.

222. sulphation of acetaminophen in hepatocytes, EC 2.8.2.1
   PAPS + acetaminophen/paracetamol => H+ + PAP + sulphate-conjugate-acetaminophen  (cytosol)
   Genes: SULT1A1
   Evidence: PMID 2088871, 11535246, 9194521, 11215692 Closed in the default model.

223. efflux of acetaminophen-sulphate into hepatic vein
   ATP [cytosol] + H2O [cytosol] + sulphate-conjugate-acetaminophen [cytosol] => ADP [cytosol] + H+ [cytosol] + Pi [cytosol] + sulphate-conjugate-acetaminophen [extracellular]
   Genes: ABCC3 or ABCC4
   Evidence: PMID 17640958 Closed in the default model.

224. conjugation of cyclosporine with sulphate for excretion in hepatocytes
   PAPS + cyclosporine => H+ + PAP + cyclosporine-sulphate  (cytosol)
   Evidence: PMID 8361996 Closed in the default model.

225. efflux of cyclosporine-sulphate into bile
   ATP [cytosol] + H2O [cytosol] + cyclosporine-sulphate [cytosol] => ADP [cytosol] + H+ [cytosol] + Pi [cytosol] + cyclosporine-sulphate [extracellular]
   Evidence: PMID 8361996, 8595701, 3276417, 1788988 Closed in the default model.

226. efflux of cyclosporine-sulphate into hepatic vein
   cyclosporine-sulphate [cytosol] => cyclosporine-sulphate [extracellular]
   Evidence: PMID 8361996, 8595701, 3276417, 1788988 Closed in the default model.

227. sulphation of thiomethyl-acetaminophen conjugate in hepatocytes
   PAPS + thiomethyl-conjugate-acetaminophen => H+ + PAP + sulphate-conjugate of thiomethyl-acetaminophen  (cytosol)
   Evidence: PMID 1026559 Closed in the default model.

228. efflux of sulphate-thiomethyl-acetaminophen conjugate into hepatic vein
   ATP [cytosol] + H2O [cytosol] + sulphate-conjugate of thiomethyl-acetaminophen [cytosol] => ADP [cytosol] + H+ [cytosol] + Pi [cytosol] + sulphate-conjugate of thiomethyl-acetaminophen [extracellular]
   Evidence: PMID 1026559, 11215692 Closed in the default model.

229. sulphation of thiomethyl-sulphoxide-conjugate of acetaminophen in hepatocytes
   PAPS + thiomethyl-sulphoxide-conjugate-acetaminophen => H+ + PAP + thiomethyl-sulphoxide-acetaminophen-sulphate  (cytosol)
   Evidence: PMID 1026559 Closed in the default model.

230. efflux of thiomethyl-sulphoxide-acetaminophen-sulphate into hepatic vein
   ATP [cytosol] + H2O [cytosol] + thiomethyl-sulphoxide-acetaminophen-sulphate [cytosol] => ADP [cytosol] + H+ [cytosol] + Pi [cytosol] + thiomethyl-sulphoxide-acetaminophen-sulphate [extracellular]
   Evidence: PMID 1026559, 11215692 Closed in the default model.

231. oxidation of tacrolimus in hepatocytes, EC 1.14.13.-, 1.14.14.1
   H+ + NADPH + O2 + Tacrolimus => H2O + NADP+ + 12-HT or M-VI, 12-hydroxy tacrolimus  (endoplasmic reticulum)
   Genes: CYP3A5 or CYP3A4
   Evidence: PMID 16501005, 12190331, 7536652, 1382896, 17965516 Closed in the default model.

232. 12HTACRitr
   12-HT or M-VI, 12-hydroxy tacrolimus [endoplasmic reticulum] => 12-HT or M-VI, 12-hydroxy tacrolimus [cytosol] Closed in the default model.

233. efflux of 12-hydroxy tacrolimus into intestinal lumen by ABC transporter
   ATP [cytosol] + H2O [cytosol] + 12-HT or M-VI, 12-hydroxy tacrolimus [cytosol] => ADP [cytosol] + H+ [cytosol] + Pi [cytosol] + 12-HT or M-VI, 12-hydroxy tacrolimus [extracellular]
   Evidence: PMID 12190331 Closed in the default model.

234. exit of 12-hydroxy tacrolimus into portal blood
   12-HT or M-VI, 12-hydroxy tacrolimus [cytosol] => 12-HT or M-VI, 12-hydroxy tacrolimus [extracellular]
   Evidence: PMID 12676880, 8732283, 12676880 Closed in the default model.

235. demethylation of 13-O-desmethyl-tacrolimus to 13,31-O-Didesmethyl-tacrolimus in hepatocytes
   H+ + SAH + 13-O-desmethyl tacrolimus, 13-DMT or M-I => SAM + 13,31-O-Didesmethyl-tacrolimus  (endoplasmic reticulum)
   Evidence: PMID 12190331, 7536652, 17965516 Closed in the default model.

236. 13HTACRitr
   13,31-O-Didesmethyl-tacrolimus [endoplasmic reticulum] => 13,31-O-Didesmethyl-tacrolimus [cytosol] Closed in the default model.

237. efflux of 13,31-O-Didesmethyl-tacrolimus into bile
   ATP [cytosol] + H2O [cytosol] + 13,31-O-Didesmethyl-tacrolimus [cytosol] => ADP [cytosol] + H+ [cytosol] + Pi [cytosol] + 13,31-O-Didesmethyl-tacrolimus [extracellular]
   Evidence: PMID 10348790, 17965516, 12190331, 7534100 Closed in the default model.

238. exit of 13,31-O-Didesmethyl-tacrolimus into hepatic vein
   13,31-O-Didesmethyl-tacrolimus [cytosol] => 13,31-O-Didesmethyl-tacrolimus [extracellular]
   Evidence: PMID 10348790, 17965516, 12190331, 7534100 Closed in the default model.

239. demethylation of 31-O-desmethyl-tacrolimus to 13,31-O-Didesmethyl-tacrolimus in hepatocytes
   H+ + SAH + 31-DMT or M-II, 31-O-desmethyl tacrolimus => SAM + 13,31-O-Didesmethyl-tacrolimus  (endoplasmic reticulum)
   Evidence: PMID 12190331, 7536652, 17965516 Closed in the default model.

240. demthylation of tacrolimus to 13-O-desmethyl tacrolimus in hepatocytes
   H+ + SAH + Tacrolimus => SAM + 13-O-desmethyl tacrolimus, 13-DMT or M-I  (endoplasmic reticulum)
   Evidence: PMID 16501005, 12190331, 7536652, 1382896 Closed in the default model.

241. demthylation of 13-O-desmethyl tacrolimus to 13,15-O-didesmethyl tacrolimus in hepatocytes
   H+ + SAH + 13-O-desmethyl tacrolimus, 13-DMT or M-I => SAM + 13,15-O-didesmethyl tacrolimus  (endoplasmic reticulum)
   Evidence: PMID 16501005, 12190331, 7536652, 1382896 Closed in the default model.

242. 1513TACRitr
   13,15-O-didesmethyl tacrolimus [endoplasmic reticulum] => 13,15-O-didesmethyl tacrolimus [cytosol] Closed in the default model.

243. efflux of 13,15-O-didesmethyl tacrolimus into intestinal lumen by ABC transporter
   ATP [cytosol] + H2O [cytosol] + 13,15-O-didesmethyl tacrolimus [cytosol] => ADP [cytosol] + H+ [cytosol] + Pi [cytosol] + 13,15-O-didesmethyl tacrolimus [extracellular]
   Evidence: PMID 12190331 Closed in the default model.

244. exit of 13,15-O-didesmethyl tacrolimus into portal blood
   13,15-O-didesmethyl tacrolimus [cytosol] => 13,15-O-didesmethyl tacrolimus [extracellular]
   Evidence: PMID 12676880, 8732283, 12676880 Closed in the default model.

245. 13DMTitr
   13-O-desmethyl tacrolimus, 13-DMT or M-I [endoplasmic reticulum] => 13-O-desmethyl tacrolimus, 13-DMT or M-I [cytosol] Closed in the default model.

246. efflux of 13-O-desmethyl tacrolimus into intestinal lumen by ABC transporter
   ATP [cytosol] + H2O [cytosol] + 13-O-desmethyl tacrolimus, 13-DMT or M-I [cytosol] => ADP [cytosol] + H+ [cytosol] + Pi [cytosol] + 13-O-desmethyl tacrolimus, 13-DMT or M-I [extracellular]
   Evidence: PMID 12190331 Closed in the default model.

247. exit of 13-O-desmethyl tacrolimus into portal blood
   13-O-desmethyl tacrolimus, 13-DMT or M-I [cytosol] => 13-O-desmethyl tacrolimus, 13-DMT or M-I [extracellular]
   Evidence: PMID 12676880, 8732283, 12676880 Closed in the default model.

248. oxidation of 4-OH-midazolam to 1,4-Dihydroxy-midazolam in hepatocytes, EC 1.14.13.-, 1.14.14.1
   H+ + NADPH + O2 + 4-OH-midazolam => H2O + NADP+ + 1,4-Dihydroxy-midazolam  (endoplasmic reticulum)
   Genes: CYP3A5 or CYP3A4
   Evidence: PMID 8689807, 3196361, 8185679, 18256203, 17635335 Closed in the default model.

249. 14HMDZitr
   1,4-Dihydroxy-midazolam [endoplasmic reticulum] => 1,4-Dihydroxy-midazolam [cytosol] Closed in the default model.

250. efflux of 1,4-Dihydroxy-midazolam into hepatic vein
   1,4-Dihydroxy-midazolam [cytosol] => 1,4-Dihydroxy-midazolam [extracellular]
   Evidence: PMID 18256203, 7199324 Closed in the default model.

251. oxidation of 1-OH-midazolam to 1,4-Dihydroxy-midazolam in hepatocytes, EC 1.14.13.-, 1.14.14.1
   H+ + NADPH + O2 + 1'-OH-midazolam => H2O + NADP+ + 1,4-Dihydroxy-midazolam  (endoplasmic reticulum)
   Genes: CYP3A5 or CYP3A4
   Evidence: PMID 8689807, 3196361, 8185679, 18256203, 17635335 Closed in the default model.

252. demthylation of 15-O-desmethyl tacrolimus to 13,15-O-didesmethyl tacrolimus in hepatocytes
   H+ + SAH + 15-DMT or M-III, 15-O-desmethyl tacrolimus => SAM + 13,15-O-didesmethyl tacrolimus  (endoplasmic reticulum)
   Evidence: PMID 12190331, 7536652, 17965516 Closed in the default model.

253. demethylation of 15-O-desmethyl tacrolimus to 15, 31-O-Didesmethyl-tacrolimus in hepatocytes
   H+ + SAH + 15-DMT or M-III, 15-O-desmethyl tacrolimus => SAM + 15,31-O-Didesmethyl-tacrolimus  (endoplasmic reticulum)
   Evidence: PMID 12190331, 7536652, 17965516 Closed in the default model.

254. 1531TACRitr
   15,31-O-Didesmethyl-tacrolimus [endoplasmic reticulum] => 15,31-O-Didesmethyl-tacrolimus [cytosol] Closed in the default model.

255. efflux of 15, 31-O-Didesmethyl-tacrolimus into bile
   ATP [cytosol] + H2O [cytosol] + 15,31-O-Didesmethyl-tacrolimus [cytosol] => ADP [cytosol] + H+ [cytosol] + Pi [cytosol] + 15,31-O-Didesmethyl-tacrolimus [extracellular]
   Evidence: PMID 10348790, 17965516, 12190331, 7534100 Closed in the default model.

256. exit of 15, 31-O-Didesmethyl-tacrolimus into hepatic vein
   15,31-O-Didesmethyl-tacrolimus [cytosol] => 15,31-O-Didesmethyl-tacrolimus [extracellular]
   Evidence: PMID 10348790, 17965516, 12190331, 7534100 Closed in the default model.

257. demethylation of 31-O-desmethyl tacrolimus to 15, 31-O-Didesmethyl-tacrolimus in hepatocytes
   H+ + SAH + 31-DMT or M-II, 31-O-desmethyl tacrolimus => SAM + 15,31-O-Didesmethyl-tacrolimus  (endoplasmic reticulum)
   Evidence: PMID 12190331, 7536652, 17965516 Closed in the default model.

258. demethylation of tacrolimus to 15-O-desmethyl tacrolimus in hepatocytes
   H+ + SAH + Tacrolimus => SAM + 15-DMT or M-III, 15-O-desmethyl tacrolimus  (endoplasmic reticulum)
   Evidence: PMID 16501005, 12190331, 7536652, 1382896 Closed in the default model.

259. 15DMTitr
   15-DMT or M-III, 15-O-desmethyl tacrolimus [endoplasmic reticulum] => 15-DMT or M-III, 15-O-desmethyl tacrolimus [cytosol] Closed in the default model.

260. efflux of 15-O-desmethyl tacrolimus into intestinal lumen by ABC transporter
   ATP [cytosol] + H2O [cytosol] + 15-DMT or M-III, 15-O-desmethyl tacrolimus [cytosol] => ADP [cytosol] + H+ [cytosol] + Pi [cytosol] + 15-DMT or M-III, 15-O-desmethyl tacrolimus [extracellular]
   Evidence: PMID 12190331 Closed in the default model.

261. exit of 15-O-desmethyl tacrolimus into portal blood
   15-DMT or M-III, 15-O-desmethyl tacrolimus [cytosol] => 15-DMT or M-III, 15-O-desmethyl tacrolimus [extracellular]
   Evidence: PMID 12676880, 8732283, 12676880 Closed in the default model.

262. glucuronidation of 1-OH-midazolam in enterocytes
   UDP-glucuronate + 1'-OH-midazolam => H+ + UDP + 1'-OH-midazolam-glucuronide  (endoplasmic reticulum)
   Genes: UGT2B4 or UGT2B7 or UGT1A4
   Evidence: PMID 17998299 Closed in the default model.

263. 1HMDGLUCitr
   1'-OH-midazolam-glucuronide [endoplasmic reticulum] => 1'-OH-midazolam-glucuronide [cytosol] Closed in the default model.

264. oxidation of midazolam to 1-OH-midazolam in hepatocytes, EC 1.14.13.-, 1.14.14.1
   H+ + NADPH + O2 + Midazolam => H2O + NADP+ + 1'-OH-midazolam  (endoplasmic reticulum)
   Genes: CYP3A5 or CYP3A4
   Evidence: PMID 8689807, 3196361, 8185679, 18256203, 17635335 Closed in the default model.

265. 1OHMDZitr
   1'-OH-midazolam [endoplasmic reticulum] => 1'-OH-midazolam [cytosol] Closed in the default model.

266. efflux of 1-OH-midazolam into portal blood
   1'-OH-midazolam [cytosol] => 1'-OH-midazolam [extracellular]
   Evidence: PMID 17498391 Closed in the default model.

267. demethylation of tacrolimus to 31-O-desmethyl tacrolimus in hepatocytes
   H+ + SAH + Tacrolimus => SAM + 31-DMT or M-II, 31-O-desmethyl tacrolimus  (endoplasmic reticulum)
   Evidence: PMID 16501005, 12190331, 7536652, 1382896 Closed in the default model.

268. 31DMTitr
   31-DMT or M-II, 31-O-desmethyl tacrolimus [endoplasmic reticulum] => 31-DMT or M-II, 31-O-desmethyl tacrolimus [cytosol] Closed in the default model.

269. efflux of 31-O-desmethyl tacrolimus into intestinal lumen by ABC transporter
   ATP [cytosol] + H2O [cytosol] + 31-DMT or M-II, 31-O-desmethyl tacrolimus [cytosol] => ADP [cytosol] + H+ [cytosol] + Pi [cytosol] + 31-DMT or M-II, 31-O-desmethyl tacrolimus [extracellular]
   Evidence: PMID 12190331 Closed in the default model.

270. exit of 31-O-desmethyl tacrolimus into portal blood
   31-DMT or M-II, 31-O-desmethyl tacrolimus [cytosol] => 31-DMT or M-II, 31-O-desmethyl tacrolimus [extracellular]
   Evidence: PMID 12676880, 8732283, 12676880 Closed in the default model.

271. conversion of pravastatin to 3-alpha-5-beta-dihydroxy pravastatin in entercoytes, EC 1.14.13.-
   H+ + 2 NADPH + 2 O2 + pravastatin => 2 H2O + 2 NADP+ + 3'-alpha,5'beta-dihydroxy-pravastatin / 3'-alpha5'beta6'beta-trihydroxy pravastatin  (endoplasmic reticulum)
   Genes: CYP3A4
   Evidence: PMID 9929499, 1680649, 9804052, 11192473 Closed in the default model.

272. 35DHPVSitr
   3'-alpha,5'beta-dihydroxy-pravastatin / 3'-alpha5'beta6'beta-trihydroxy pravastatin [endoplasmic reticulum] => 3'-alpha,5'beta-dihydroxy-pravastatin / 3'-alpha5'beta6'beta-trihydroxy pravastatin [cytosol] Closed in the default model.

273. 3-alpha-5-beta-dihydroxy pravastatin exit into portal blood
   3'-alpha,5'beta-dihydroxy-pravastatin / 3'-alpha5'beta6'beta-trihydroxy pravastatin [cytosol] => 3'-alpha,5'beta-dihydroxy-pravastatin / 3'-alpha5'beta6'beta-trihydroxy pravastatin [extracellular]
   Evidence: PMID 11192473 Closed in the default model.

274. uptake of 3-alpha-5-beta-dihydroxy pravastatin by hepatocytes
   HCO3- [cytosol] + 3'-alpha,5'beta-dihydroxy-pravastatin / 3'-alpha5'beta6'beta-trihydroxy pravastatin [extracellular] => HCO3- [extracellular] + 3'-alpha,5'beta-dihydroxy-pravastatin / 3'-alpha5'beta6'beta-trihydroxy pravastatin [cytosol]
   Genes: SLCO1B1 or SLCO2B1
   Evidence: PMID 17177112 Closed in the default model.

275. formation of 3,5-dihydrodoil simvastatin, EC 1.14.13.-, 1.14.14.1
   H+ + NADPH + O2 + simvastatin lactone form => NADP+ + 3',5'-dihydrodiol-simvastatin-lactone form  (endoplasmic reticulum)
   Genes: CYP2D6 or CYP3A5 or CYP2C8 or CYP3A4
   Evidence: PMID 9321523 Closed in the default model.

276. 35DSMVitr
   3',5'-dihydrodiol-simvastatin-lactone form [endoplasmic reticulum] => 3',5'-dihydrodiol-simvastatin-lactone form [cytosol] Closed in the default model.

277. efflux of 3,5-dihydrodiol-simvastatin-lactone form into bile
   ATP [cytosol] + H2O [cytosol] + 3',5'-dihydrodiol-simvastatin-lactone form [cytosol] => ADP [cytosol] + H+ [cytosol] + Pi [cytosol] + 3',5'-dihydrodiol-simvastatin-lactone form [extracellular] Closed in the default model.

278. conversion of 3-hydroxy-lovastatin lactone to acid form, EC 3.1.1.2
   H2O + 3''-hydroxy-lovastatin lactone form => H+ + 3''-hydroxy-lovastatin acid form  (cytosol)
   Genes: PON3
   Evidence: PMID 1929403 Closed in the default model.

279. release of 3-hydroxy-lovastatin acid form into bile
   ATP [cytosol] + H2O [cytosol] + 3''-hydroxy-lovastatin acid form [cytosol] => ADP [cytosol] + H+ [cytosol] + Pi [cytosol] + 3''-hydroxy-lovastatin acid form [extracellular]
   Evidence: PMID 1929403 Closed in the default model.

280. oxidation of pravastatin to 3-hydroxy pravastatin in hepatocytes, EC 1.14.13.-, 1.14.13.30
   H+ + NADPH + O2 + pravastatin => H2O + NADP+ + 3'-S-hydroxy-pravastatin  (endoplasmic reticulum)
   Genes: CYP3A4 or CYP4F2 or CYP4F3
   Evidence: PMID 9929499, 1680649, 9804052, 11192473 Closed in the default model.

Subsystem: Drug metabolism